One subsystem of Prokaryote_Universal (emmamglass/reconstructor), a genome-scale metabolic model of an organism or community that the file does not name: 61 reactions.
The model file names no subsystems; reactions are grouped by the subsystem or pathway that their identifiers have in BiGG, VMH, KEGG or MetaCyc, so a group may be only a fragment of its pathway.

1. L-Valine:pyruvate aminotransferase, EC 2.6.1.66
   Pyruvate + L-Valine ⇌ L-Alanine + 3-Methyl-2-oxobutanoate  (cytosol)

2. Valine--Pyruvate Aminotransferase, EC 2.6.1.66
   Pyruvate + L-Valine ⇌ L-Alanine + 3-Methyl-2-oxobutanoate  (cytosol)

3. Acetyl-Coa:3-Methyl-2-Oxobutanoate C-Acetyltransferase (Thioester-Hydrolysing, Carboxymethyl-Forming), EC 2.3.3.13, 4.1.3.12
   H2O + Acetyl-CoA + 3-Methyl-2-oxobutanoate → CoA + H+ + 2-Isopropylmalate  (cytosol)

4. 2-Isopropylmalate hydro-lyase, EC 4.2.1.33
   2-Isopropylmalate ⇌ H2O + 2-Isopropylmaleate  (cytosol)

5. 3-Isopropylmalate hydro-lyase, EC 4.2.1.33
   3-Isopropylmalate ⇌ H2O + 2-Isopropylmaleate  (cytosol)

6. Isopropylmalate Isomerase, EC 4.2.1.33
   2-Isopropylmalate ⇌ H2O + 2-Isopropylmaleate  (cytosol)

7. Isopropylmalate Isomerase, EC 4.2.1.33
   3-Isopropylmalate ⇌ H2O + 2-Isopropylmaleate  (cytosol)

8. 3-Carboxy-3-Hydroxy-4-Methylpentanoate 3-Methyl-2-Oxobutanoate-Lyase (Coa-Acetylating), EC 2.3.3.13, 4.1.3.12
   H2O + Acetyl-CoA + 3-Methyl-2-oxobutanoate → CoA + H+ + 2-Isopropylmalate  (cytosol)

9. 2-Isopropylmalate Synthase, EC 2.3.3.13, 4.1.3.12
   H2O + Acetyl-CoA + 3-Methyl-2-oxobutanoate → CoA + H+ + 2-Isopropylmalate  (cytosol)

10. L-Isoleucine:NAD+ oxidoreductase(deaminating), EC 1.4.1.9
   H2O + NAD + L-Isoleucine ⇌ NADH + NH3 + H+ + 3MOP  (cytosol)

11. Isoleucine Dehydrogenase, EC 1.4.1.9
   H2O + NAD + L-Isoleucine ⇌ NADH + NH3 + H+ + 3MOP  (cytosol)

12. 3-Isopropylmalate:NAD+ oxidoreductase, EC 1.1.1.85
   NAD + 3-Isopropylmalate ⇌ NADH + H+ + 2-isopropyl-3-oxosuccinate  (cytosol)

13. 2-Oxo-4-methyl-3-carboxypentanoate decarboxylation
   H+ + 2-isopropyl-3-oxosuccinate → CO2 + 4MOP  (cytosol)

14. Beta-Ipm Dehydrogenase, EC 1.1.1.85
   NAD + 3-Isopropylmalate ⇌ NADH + H+ + 2-isopropyl-3-oxosuccinate  (cytosol)

15. 2-Oxo-4-methyl-3-carboxypentanoate decarboxylation
   H+ + 2-isopropyl-3-oxosuccinate → CO2 + 4MOP  (cytosol)

16. 2-Oxo-4-methyl-3-carboxypentanoate decarboxylation
   H+ + 2-isopropyl-3-oxosuccinate → CO2 + 4MOP  (cytosol)

17. (2R,3S)-3-isopropylmalate:NAD+ oxidoreductase, EC 1.1.1.85
   NAD + 3-Isopropylmalate ⇌ NADH + H+ + 2-isopropyl-3-oxosuccinate  (cytosol)

18. (R)-2,3-Dihydroxy-3-Methylbutanoate:Nadp+ Oxidoreductase (Isomerizing), EC 1.1.1.86
   NADP + 2,3-Dihydroxy-isovalerate ⇌ NADPH + H+ + 2-Oxo-3-hydroxyisovalerate  (cytosol)

19. (S)-2-Acetolactate methylmutase, EC 1.1.1.86, 5.4.99.3
   (2S)-2-hydroxy-2-methyl-3-oxobutanoate ⇌ 2-Oxo-3-hydroxyisovalerate  (cytosol)

20. (R)-2,3-Dihydroxy-3-methylbutanoate:NADP+ oxidoreductase, EC 1.1.1.86
   NADP + 2,3-Dihydroxy-isovalerate ⇌ NADPH + H+ + 2-Oxo-3-hydroxyisovalerate  (cytosol)

21. (R)-2,3-Dihydroxy-3-methylbutanoate:NADP+ oxidoreductase, EC 1.1.1.86
   NADP + 2,3-Dihydroxy-isovalerate ⇌ NADPH + H+ + 2-Oxo-3-hydroxyisovalerate  (cytosol)

22. (R)-2,3-Dihydroxy-3-methylbutanoate:NADP+ oxidoreductase, EC 1.1.1.86
   NADP + 2,3-Dihydroxy-isovalerate ⇌ NADPH + H+ + 2-Oxo-3-hydroxyisovalerate  (cytosol)

23. (S)-2-Acetolactate methylmutase, EC 1.1.1.86, 5.4.99.3
   (2S)-2-hydroxy-2-methyl-3-oxobutanoate ⇌ 2-Oxo-3-hydroxyisovalerate  (cytosol)

24. (S)-2-Acetolactate methylmutase, EC 1.1.1.86, 5.4.99.3
   (2S)-2-hydroxy-2-methyl-3-oxobutanoate ⇌ 2-Oxo-3-hydroxyisovalerate  (cytosol)

25. ketol-acid reductoisomerase, (R)-2,3-Dihydroxy-3-methylbutanoate forming
   NADPH + H+ + 2-Oxo-3-hydroxyisovalerate ⇌ NADP + (2R)-2,3-dihydroxy-3-methylbutanoate  (cytosol)

26. (R)-2,3-Dihydroxy-3-methylbutanoate hydro-lyase, EC 4.2.1.9
   (2R)-2,3-dihydroxy-3-methylbutanoate → H2O + 3-Methyl-2-oxobutanoate  (cytosol)

27. (R)-2,3-Dihydroxy-3-methylbutanoate hydro-lyase, EC 4.2.1.9
   (2R)-2,3-dihydroxy-3-methylbutanoate → H2O + 3-Methyl-2-oxobutanoate  (cytosol)

28. (R)-2,3-Dihydroxy-3-methylbutanoate:NADP+ oxidoreductase (isomerizing), EC 1.1.1.86
   NADPH + H+ + (2S)-2-hydroxy-2-methyl-3-oxobutanoate ⇌ NADP + (2R)-2,3-dihydroxy-3-methylbutanoate  (cytosol)

29. (R)-2,3-Dihydroxy-3-methylbutanoate:NADP+ oxidoreductase (isomerizing), EC 1.1.1.86
   NADPH + H+ + (2S)-2-hydroxy-2-methyl-3-oxobutanoate ⇌ NADP + (2R)-2,3-dihydroxy-3-methylbutanoate  (cytosol)

30. (R)-2,3-Dihydroxy-3-methylbutanoate hydro-lyase, EC 4.2.1.9
   (2R)-2,3-dihydroxy-3-methylbutanoate → H2O + 3-Methyl-2-oxobutanoate  (cytosol)

31. rxn05109, EC 2.3.1.182
   H2O + Pyruvate + Acetyl-CoA → CoA + H+ + D-Citramalate  (cytosol)

32. (R)-2-Methylmalate hydro-lyase, EC 4.2.1.35
   D-Citramalate ⇌ H2O + Citraconate  (cytosol)

33. rxn02751
   H2O + Citraconate ⇌ D-erythro-3-Methylmalate  (cytosol)

34. (2R,3S)-3-Methylmalate:Nad+ Oxidoreductase, EC 1.1.1.85
   NAD + D-erythro-3-Methylmalate → NADH + CO2 + 2-Oxobutyrate  (cytosol)

35. Pyruvate:2-Oxobutanoate Acetaldehydetransferase (Decarboxylating), EC 2.2.1.6
   Pyruvate + H+ + 2-Oxobutyrate ⇌ CO2 + 2-Aceto-2-hydroxybutanoate  (cytosol)

36. (S)-2-Aceto-2-hydroxybutanoate:NADP+ oxidoreductase (isomerizing), EC 1.1.1.86, 5.4.99.3
   2-Aceto-2-hydroxybutanoate ⇌ (R)-3-Hydroxy-3-methyl-2-oxopentanoate  (cytosol)

37. (R)-2,3-Dihydroxy-3-Methylpentanoate:Nadp+ Oxidoreductase (Isomerizing), EC 1.1.1.86
   NADP + 2,3-Dihydroxy-3-methylvalerate ⇌ NADPH + H+ + (R)-3-Hydroxy-3-methyl-2-oxopentanoate  (cytosol)

38. (R)-2,3-Dihydroxy-3-methylpentanoate:NADP+ oxidoreductase, EC 1.1.1.86
   NADP + 2,3-Dihydroxy-3-methylvalerate ⇌ NADPH + H+ + (R)-3-Hydroxy-3-methyl-2-oxopentanoate  (cytosol)

39. (R)-2,3-Dihydroxy-3-methylpentanoate:NADP+ oxidoreductase, EC 1.1.1.86
   NADP + 2,3-Dihydroxy-3-methylvalerate ⇌ NADPH + H+ + (R)-3-Hydroxy-3-methyl-2-oxopentanoate  (cytosol)

40. (R)-2,3-Dihydroxy-3-methylpentanoate:NADP+ oxidoreductase, EC 1.1.1.86
   NADP + 2,3-Dihydroxy-3-methylvalerate ⇌ NADPH + H+ + (R)-3-Hydroxy-3-methyl-2-oxopentanoate  (cytosol)

41. (S)-2-Aceto-2-hydroxybutanoate:NADP+ oxidoreductase (isomerizing), EC 1.1.1.86, 5.4.99.3
   2-Aceto-2-hydroxybutanoate ⇌ (R)-3-Hydroxy-3-methyl-2-oxopentanoate  (cytosol)

42. (S)-2-Aceto-2-hydroxybutanoate:NADP+ oxidoreductase (isomerizing), EC 1.1.1.86, 5.4.99.3
   2-Aceto-2-hydroxybutanoate ⇌ (R)-3-Hydroxy-3-methyl-2-oxopentanoate  (cytosol)

43. (S)-2-Aceto-2-hydroxybutanoate:NADP+ oxidoreductase (isomerizing), EC 1.1.1.86, 5.4.99.3
   2-Aceto-2-hydroxybutanoate ⇌ (R)-3-Hydroxy-3-methyl-2-oxopentanoate  (cytosol)

44. Ketol-Acid Reductoisomerase, EC 1.1.1.86, 5.4.99.3
   2-Aceto-2-hydroxybutanoate ⇌ (R)-3-Hydroxy-3-methyl-2-oxopentanoate  (cytosol)

45. Ketol-Acid Reductoisomerase, (R)-2,3-Dihydroxy-3-Methylpentanoate Forming, EC 1.1.1.86
   NADPH + H+ + (R)-3-Hydroxy-3-methyl-2-oxopentanoate ⇌ NADP + 2,3-Dihydroxy-3-methylvalerate  (cytosol)

46. (R)-2,3-Dihydroxy-3-methylpentanoate hydro-lyase, EC 4.2.1.9
   2,3-Dihydroxy-3-methylvalerate → H2O + 3MOP  (cytosol)

47. 2,3-Dihydroxy-3-Methylvalerate Dehydratase, EC 4.2.1.9
   2,3-Dihydroxy-3-methylvalerate → H2O + 3MOP  (cytosol)

48. Dihydroxy-Acid Dehydratase, EC 4.2.1.9
   2,3-Dihydroxy-3-methylvalerate → H2O + 3MOP  (cytosol)

49. (R)-2,3-Dihydroxy-3-methylpentanoate hydro-lyase, EC 4.2.1.9
   2,3-Dihydroxy-3-methylvalerate → H2O + 3MOP  (cytosol)

50. (R)-2,3-Dihydroxy-3-methylpentanoate hydro-lyase, EC 4.2.1.9
   2,3-Dihydroxy-3-methylvalerate → H2O + 3MOP  (cytosol)

51. (R)-2,3-Dihydroxy-3-methylpentanoate hydro-lyase, EC 4.2.1.9
   2,3-Dihydroxy-3-methylvalerate → H2O + 3MOP  (cytosol)

52. 2-aceto-2-hydroxy-butyrate synthase, EC 2.2.1.6
   Pyruvate + H+ + 2-Oxobutyrate ⇌ CO2 + 2-Aceto-2-hydroxybutanoate  (cytosol)

53. Acetolactate Synthase, EC 2.2.1.6
   Pyruvate + H+ + 2-Oxobutyrate ⇌ CO2 + 2-Aceto-2-hydroxybutanoate  (cytosol)

54. 2-aceto-2-hydroxy-butyrate synthase, EC 2.2.1.6
   Pyruvate + H+ + 2-Oxobutyrate ⇌ CO2 + 2-Aceto-2-hydroxybutanoate  (cytosol)

55. (2R,3S)-3-methylmalate:NAD+ oxidoreductase, EC 1.1.1.85
   NAD + D-erythro-3-Methylmalate → NADH + CO2 + 2-Oxobutyrate  (cytosol)

56. 2-methylmaleate hydratase
   H2O + Citraconate ⇌ D-erythro-3-Methylmalate  (cytosol)

57. (R)-2-Methylmalate Hydro-Lyase, EC 4.2.1.35
   D-Citramalate ⇌ H2O + Citraconate  (cytosol)

58. Pyruvate:Pyruvate Acetaldehydetransferase (Decarboxylating), EC 2.2.1.6, 4.1.3.18
   2 Pyruvate + H+ → CO2 + (2S)-2-hydroxy-2-methyl-3-oxobutanoate  (cytosol)

59. Acetolactate Synthase, EC 2.2.1.6, 4.1.3.18
   2 Pyruvate + H+ → CO2 + (2S)-2-hydroxy-2-methyl-3-oxobutanoate  (cytosol)

60. (S)-2-acetolactate pyruvate-lyase (carboxylating), EC 2.2.1.6, 4.1.3.18
   2 Pyruvate + H+ → CO2 + (2S)-2-hydroxy-2-methyl-3-oxobutanoate  (cytosol)

61. (R)-citramalate synthase, EC 2.3.1.182
   H2O + Pyruvate + Acetyl-CoA → CoA + H+ + D-Citramalate  (cytosol)

Subsystem: Valine, leucine and isoleucine biosynthesis